One subsystem of Gut microbiome atlas model msp_1003, a genome-scale metabolic model of [Eubacterium] sp. CAG:841 (metagenomic species pangenome msp_1003): 3 reactions.
The model file names no subsystems; reactions are grouped by the subsystem or pathway that their identifiers have in BiGG, VMH, KEGG or MetaCyc, so a group may be only a fragment of its pathway.

reaction | equation | compartment | EC | gene rule | PMID
dihydrogeranylgeranyl-diphosphate:NADP+ oxidoreductase | NADPH + H+ + Geranylgeranyl diphosphate -> NADP + Dihydrogeranylgeranyl diphosphate | cytosol | 1.3.1.- | - | -
tetrahydrogeranylgeranyl-diphosphate:NADP+ oxidoreductase | NADPH + H+ + Dihydrogeranylgeranyl diphosphate <-> NADP + Tetrahydrogeranylgeranyl diphosphate | cytosol | 1.3.1.- | - | -
phytyl-diphosphate:NADP+ oxidoreductase | NADPH + H+ + Tetrahydrogeranylgeranyl diphosphate <-> NADP + Phytyl diphosphate | cytosol | 1.3.1.- | - | -

Subsystem: phytyl diphosphate biosynthesis